A KEGG organism pathway
Organism: Streptomyces paludis (Prokaryotes > Bacteria > Actinomycetota > Streptomyces)
Derived from the reference map by orthology, which does not show that the pathway is active here.
Only part of this genome's gene assignments is listed here. (part 3 of 3)

## Further reactions
  Phosphatidylcholine <=> 1,2-Diacyl-sn-glycerol. Phosphatidylcholine + H2O <=> 1,2-Diacyl-sn-glycerol + Choline phosphate (R01312, EC 3.1.4.3). Catalysed by phospholipase C: DVK44_25500.
  Links Triacylglycerol and 1,2-Diacyl-sn-glycerol. Triacylglycerol + CoA <=> 1,2-Diacyl-sn-glycerol + Acyl-CoA (R02251, EC 2.3.1.20). Catalysed by wax synthase / diacylglycerol O-acyltransferase: DVK44_33335.
  Phosphatidylethanolamine <=> 1,2-Diacyl-sn-glycerol. Phosphatidylethanolamine + H2O <=> 1,2-Diacyl-sn-glycerol + Ethanolamine phosphate (R02052, EC 3.1.4.3). Catalysed by phospholipase C: DVK44_25500.
  ADP <=> ATP. ATP + NDP <=> ADP + Nucleoside triphosphate (R00331, EC 2.7.4.6). Catalysed by nucleoside-diphosphate kinase: DVK44_09150.
  L-Ornithine <=> L-Glutamate 5-semialdehyde. L-Ornithine + 2-Oxoglutarate <=> L-Glutamate 5-semialdehyde + L-Glutamate (R00667, EC 2.6.1.13). Catalysed by ornithine--oxo-acid transaminase: rocD (DVK44_21705), DVK44_30870, rocD (DVK44_35400).
  L-Glutamate 5-semialdehyde <=> L-Glutamyl 5-phosphate. L-Glutamate 5-semialdehyde + Orthophosphate + NADP+ <=> L-Glutamyl 5-phosphate + NADPH + H+ (R03313, EC 1.2.1.41). Catalysed by glutamate-5-semialdehyde dehydrogenase: DVK44_08970.
  N-Acetyl-L-glutamate 5-semialdehyde <=> N-Acetyl-L-glutamate 5-phosphate. N-Acetyl-L-glutamate 5-semialdehyde + Orthophosphate + NADP+ <=> N-Acetyl-L-glutamate 5-phosphate + NADPH + H+ (R03443, EC 1.2.1.38). Catalysed by N-acetyl-gamma-glutamyl-phosphate reductase: DVK44_03730.
  N-Methylputrescine <=> 1-Methylpyrrolinium. N-Methylputrescine + Oxygen + H+ <=> 1-Methylpyrrolinium + Hydrogen peroxide + Ammonia (R04027, EC 1.4.3.21). Catalysed by primary-amine oxidase: DVK44_00550.
  S-Adenosylmethioninamine + Putrescine <=> Spermidine. S-Adenosylmethioninamine + Putrescine <=> 5'-Methylthioadenosine + Spermidine (R01920, EC 2.5.1.16). Catalysed by spermidine synthase: DVK44_18260.
  sn-Glycerol 3-phosphate <=> Glycerone phosphate. sn-Glycerol 3-phosphate + NAD+ <=> Glycerone phosphate + NADH + H+ (R00842, EC 1.1.1.94). Catalysed by glycerol-3-phosphate dehydrogenase (NAD(P)+): DVK44_25770.
  sn-Glycerol 3-phosphate <=> Glycerone phosphate. sn-Glycerol 3-phosphate + NADP+ <=> Glycerone phosphate + NADPH + H+ (R00844, EC 1.1.1.94). Catalysed by glycerol-3-phosphate dehydrogenase (NAD(P)+): DVK44_25770.
  sn-Glycerol 3-phosphate <=> Glycerone phosphate. sn-Glycerol 3-phosphate + FAD <=> Glycerone phosphate + FADH2 (R00848, EC 1.1.5.3). Catalysed by glycerol-3-phosphate dehydrogenase: DVK44_04230, DVK44_21345, DVK44_25005.
  D-Ribulose 5-phosphate <=> D-Xylulose 5-phosphate (R01529, EC 5.1.3.1). Catalysed by ribulose-phosphate 3-epimerase: rpe (DVK44_03190).
  2-Polyprenyl-6-methoxy-1,4-benzoquinone <=> 2-Polyprenyl-3-methyl-6-methoxy-1,4-benzoquinone. 2-Polyprenyl-6-methoxy-1,4-benzoquinone + S-Adenosyl-L-methionine <=> 2-Polyprenyl-3-methyl-6-methoxy-1,4-benzoquinone + S-Adenosyl-L-homocysteine (R08774). Catalysed by demethylmenaquinone methyltransferase / 2-methoxy-6-polyprenyl-1,4-benzoquinol methylase: DVK44_12520.
  D-Fructose 6-phosphate <=> D-Fructose 1,6-bisphosphate. ATP + D-Fructose 6-phosphate <=> ADP + D-Fructose 1,6-bisphosphate (R00756, EC 2.7.1.11). Catalysed by ATP-dependent phosphofructokinase / diphosphate-dependent phosphofructokinase: DVK44_01945, DVK44_24810.
  D-Fructose 1,6-bisphosphate <=> Glycerone phosphate + D-Glyceraldehyde 3-phosphate (R01068, EC 4.1.2.13). Catalysed by fructose-bisphosphate aldolase, class II: DVK44_18280, DVK44_30210.
  D-Glyceraldehyde 3-phosphate <=> Glycerone phosphate (R01015, EC 5.3.1.1). Catalysed by triosephosphate isomerase (TIM): DVK44_05685, DVK44_35080.
  D-Glyceraldehyde 3-phosphate <=> 3-Phospho-D-glyceroyl phosphate. D-Glyceraldehyde 3-phosphate + Orthophosphate + NAD+ <=> 3-Phospho-D-glyceroyl phosphate + NADH + H+ (R01061, EC 1.2.1.12). Catalysed by glyceraldehyde 3-phosphate dehydrogenase (phosphorylating): gap (DVK44_05695).
  D-Glyceraldehyde 3-phosphate + D-Fructose 6-phosphate <=> D-Erythrose 4-phosphate + D-Xylulose 5-phosphate. D-Fructose 6-phosphate + D-Glyceraldehyde 3-phosphate <=> D-Erythrose 4-phosphate + D-Xylulose 5-phosphate (R01067, EC 2.2.1.1). Catalysed by transketolase: DVK44_05625, DVK44_08180, DVK44_08185, DVK44_17270, DVK44_31090, DVK44_31095.
  D-Glyceraldehyde 3-phosphate + Sedoheptulose 7-phosphate <=> D-Xylulose 5-phosphate + D-Ribose 5-phosphate. Sedoheptulose 7-phosphate + D-Glyceraldehyde 3-phosphate <=> D-Ribose 5-phosphate + D-Xylulose 5-phosphate (R01641, EC 2.2.1.1). Catalysed by transketolase: DVK44_05625, DVK44_08180, DVK44_08185, DVK44_17270, DVK44_31090, DVK44_31095.
  D-Ribose 5-phosphate <=> 5-Phospho-alpha-D-ribose 1-diphosphate. ATP + D-Ribose 5-phosphate <=> AMP + 5-Phospho-alpha-D-ribose 1-diphosphate (R01049, EC 2.7.6.1). Catalysed by ribose-phosphate pyrophosphokinase: DVK44_20880.
  D-Ribose 5-phosphate <=> D-Ribulose 5-phosphate (R01056, EC 5.3.1.6). Catalysed by ribose 5-phosphate isomerase B: DVK44_09240, DVK44_33655, DVK44_35075.
  D-Glyceraldehyde 3-phosphate + Sedoheptulose 7-phosphate <=> D-Erythrose 4-phosphate + D-Fructose 6-phosphate. Sedoheptulose 7-phosphate + D-Glyceraldehyde 3-phosphate <=> D-Erythrose 4-phosphate + D-Fructose 6-phosphate (R08575, EC 2.2.1.2). Catalysed by transaldolase: tal (DVK44_05630).
  D-Fructose 6-phosphate <=> D-Fructose 1,6-bisphosphate. D-Fructose 1,6-bisphosphate + H2O <=> D-Fructose 6-phosphate + Orthophosphate (R00762, EC 3.1.3.11). Catalysed by fructose-1,6-bisphosphatase II: glpX (DVK44_22980).
  D-Fructose 6-phosphate <=> D-Fructose 1,6-bisphosphate. Diphosphate + D-Fructose 6-phosphate <=> Orthophosphate + D-Fructose 1,6-bisphosphate (R00764, EC 2.7.1.90). Catalysed by ATP-dependent phosphofructokinase / diphosphate-dependent phosphofructokinase: DVK44_01945, DVK44_24810.
  NDP-2-amino-4-oxo-2,6-dideoxy-D-galactose <=> NDP-2-amino-2,6-dideoxy-D-galactose (R11433). Catalysed by NDP-hexose 4-ketoreductase: DVK44_23435.
  2-Oxoadipate <=> Glutaryl-CoA. 2-Oxoadipate + CoA + NAD+ <=> Glutaryl-CoA + CO2 + NADH + H+ (R01933, EC 1.2.1.-). Catalysed by dihydrolipoyl dehydrogenase: lpdA.
  Glutaryl-CoA <=> Crotonoyl-CoA. Glutaryl-CoA + Electron-transferring flavoprotein <=> Crotonoyl-CoA + Reduced electron-transferring flavoprotein + CO2 (R02488, EC 1.3.8.6). Catalysed by glutaryl-CoA dehydrogenase: DVK44_04785.
  Deacetylcephalosporin C <=> Cephalosporin C. Cephalosporin C + H2O <=> Deacetylcephalosporin C + Acetate (R03062, EC 3.1.1.41). Catalysed by cephalosporin-C deacetylase: DVK44_32665, DVK44_32845.
  Cephalosporin C <=> (7R)-7-(5-Carboxy-5-oxopentanoyl)aminocephalosporinate. Cephalosporin C + H2O + Oxygen <=> (7R)-7-(5-Carboxy-5-oxopentanoyl)aminocephalosporinate + Ammonia + Hydrogen peroxide (R07400, EC 1.4.3.3). Catalysed by D-amino-acid oxidase: DVK44_30755.
  Indole <=> L-Tryptophan. L-Serine + Indole <=> L-Tryptophan + H2O (R00674, EC 4.2.1.20). Catalysed by tryptophan synthase alpha chain: DVK44_06095; tryptophan synthase beta chain: trpB.
  L-Arginine <=> Urea + L-Ornithine. L-Arginine + H2O <=> L-Ornithine + Urea (R00551, EC 3.5.3.1). Catalysed by arginase: DVK44_02590, DVK44_29840.
  Urea <=> Urea-1-carboxylate. ATP + Urea + HCO3- <=> ADP + Orthophosphate + Urea-1-carboxylate (R00774, EC 6.3.4.6). Catalysed by urea/guanidine carboxylase: uca (DVK44_04070).
  Urea-1-carboxylate <=> CO2. Urea-1-carboxylate + H2O <=> 2 CO2 + 2 Ammonia (R00005, EC 3.5.1.54). Catalysed by allophanate hydrolase: atzF (DVK44_04075), atzF (DVK44_33650).
  L-Arginine <=> L-Citrulline. L-Arginine + H2O <=> L-Citrulline + Ammonia (R00552, EC 3.5.3.6). Catalysed by arginine deiminase: DVK44_28180.
  Propanoyl-CoA <=> (S)-Methylmalonyl-CoA. ATP + Propanoyl-CoA + HCO3- <=> ADP + Orthophosphate + (S)-Methylmalonyl-CoA (R01859, EC 6.4.1.3). Catalysed by acetyl-CoA/propionyl-CoA/long-chain acyl-CoA carboxylase, biotin carboxylase, biotin carboxyl carrier protein: DVK44_22315; propionyl-CoA/long-chain acyl-CoA carboxylase carboxyl transferase subunit: DVK44_22350; acyl-CoA carboxylase epsilon subunit: DVK44_22345.
  Prephenate <=> 3-(4-Hydroxyphenyl)pyruvate. Prephenate + NAD+ <=> 3-(4-Hydroxyphenyl)pyruvate + CO2 + NADH + H+ (R01728, EC 1.3.1.12). Catalysed by prephenate dehydrogenase: DVK44_04830.
  Isocitrate <=> Oxalosuccinate. Isocitrate + NADP+ <=> Oxalosuccinate + NADPH + H+ (R01899, EC 1.1.1.42). Catalysed by isocitrate dehydrogenase: DVK44_01595.
  Oxalosuccinate <=> 2-Oxoglutarate. Oxalosuccinate <=> 2-Oxoglutarate + CO2 (R00268, EC 1.1.1.42). Catalysed by isocitrate dehydrogenase: DVK44_01595.
  (S)-Malate <=> Fumarate. (S)-Malate <=> Fumarate + H2O (R01082, EC 4.2.1.2). Catalysed by fumarate hydratase, class I: DVK44_22965; fumarate hydratase, class II: DVK44_22960.
  D-Glucose 1-phosphate <=> alpha-D-Glucose 6-phosphate (R00959, EC 5.4.2.2). Catalysed by phosphoglucomutase: DVK44_31425.
  alpha-D-Glucose 6-phosphate <=> beta-D-Glucose 6-phosphate (R02739, EC 5.3.1.9). Catalysed by glucose-6-phosphate isomerase: DVK44_05665.
  beta-D-Glucose 6-phosphate <=> D-Glucono-1,5-lactone 6-phosphate. beta-D-Glucose 6-phosphate + NADP+ <=> D-Glucono-1,5-lactone 6-phosphate + NADPH + H+ (R02736, EC 1.1.1.363, 1.1.1.49). Catalysed by glucose-6-phosphate 1-dehydrogenase: DVK44_05635.
  D-Glucono-1,5-lactone 6-phosphate <=> 6-Phospho-D-gluconate. D-Glucono-1,5-lactone 6-phosphate + H2O <=> 6-Phospho-D-gluconate (R02035, EC 3.1.1.31). Catalysed by 6-phosphogluconolactonase: pgl (DVK44_05645); 6-phosphogluconolactonase: DVK44_35900.
  6-Phospho-D-gluconate <=> D-Ribulose 5-phosphate. 6-Phospho-D-gluconate + NADP+ <=> D-Ribulose 5-phosphate + CO2 + NADPH + H+ (R01528, EC 1.1.1.44). Catalysed by 6-phosphogluconate dehydrogenase: gnd (DVK44_15585), DVK44_31505.
  6-Phospho-D-gluconate <=> D-Ribulose 5-phosphate. 6-Phospho-D-gluconate + NAD+ <=> D-Ribulose 5-phosphate + CO2 + NADH + H+ (R10221, EC 1.1.1.343). Catalysed by 6-phosphogluconate dehydrogenase: gnd, DVK44_31505.
  beta-D-Glucose 6-phosphate <=> D-Glucono-1,5-lactone 6-phosphate. beta-D-Glucose 6-phosphate + NAD+ <=> D-Glucono-1,5-lactone 6-phosphate + NADH + H+ (R10907, EC 1.1.1.363). Catalysed by glucose-6-phosphate 1-dehydrogenase: DVK44_05635.
  alpha-D-Glucose 6-phosphate <=> beta-D-Fructose 6-phosphate (R02740, EC 5.3.1.9). Catalysed by glucose-6-phosphate isomerase: DVK44_05665.
  alpha-D-Glucose 6-phosphate <=> D-Fructose 6-phosphate (R13199, EC 5.3.1.9). Catalysed by glucose-6-phosphate isomerase: DVK44_05665.
  D-Glucose 1-phosphate <=> D-Glucose 6-phosphate (R08639, EC 5.4.2.2). Catalysed by phosphoglucomutase: DVK44_31425.
  D-Glucose 6-phosphate <=> D-Glucose. ATP + D-Glucose <=> ADP + D-Glucose 6-phosphate (R00299, EC 2.7.1.2). Catalysed by glucokinase: DVK44_01320, DVK44_06565, DVK44_19195, DVK44_29230.
  D-Gluconic acid <=> 6-Phospho-D-gluconate. ATP + D-Gluconic acid <=> ADP + 6-Phospho-D-gluconate (R01737, EC 2.7.1.12). Catalysed by gluconokinase: DVK44_04390.
  D-Glucose 6-phosphate <=> D-Fructose 6-phosphate (R00771, EC 5.3.1.9). Catalysed by glucose-6-phosphate isomerase: DVK44_05665.
  D-Glucose 6-phosphate <=> 1D-myo-Inositol 3-phosphate (R07324, EC 5.5.1.4). Catalysed by myo-inositol-1-phosphate synthase: DVK44_15475, DVK44_30040.
  1D-myo-Inositol 3-phosphate <=> myo-Inositol. 1D-myo-Inositol 3-phosphate + H2O <=> myo-Inositol + Orthophosphate (R01187, EC 3.1.3.25). Catalysed by myo-inositol-1(or 4)-monophosphatase: DVK44_26925.
  myo-Inositol <=> 2,4,6/3,5-Pentahydroxycyclohexanone. myo-Inositol + NAD+ <=> 2,4,6/3,5-Pentahydroxycyclohexanone + NADH + H+ (R01183, EC 1.1.1.18). Catalysed by myo-inositol 2-dehydrogenase / D-chiro-inositol 1-dehydrogenase: DVK44_28055, DVK44_32770, DVK44_32795.
  Starch <=> D-Glucose 1-phosphate. Starch + Orthophosphate <=> Amylose + D-Glucose 1-phosphate (R02111, EC 2.4.1.1). Catalysed by glycogen phosphorylase: DVK44_25065; 4-alpha-glucanotransferase: malQ (DVK44_09335).
  Starch <=> Maltose + Dextrin. Starch <=> Dextrin + Maltose (R02112, EC 3.2.1.1). Catalysed by alpha-amylase: DVK44_07040; maltose alpha-D-glucosyltransferase / alpha-amylase: treS (DVK44_25055).
  Maltodextrin <=> Maltose. Maltodextrin + H2O <=> Maltose (R11262, EC 3.2.1.1). Catalysed by alpha-amylase: DVK44_07040; maltose alpha-D-glucosyltransferase / alpha-amylase: treS.
  L-Homoserine <=> O-Succinyl-L-homoserine. Succinyl-CoA + L-Homoserine <=> CoA + O-Succinyl-L-homoserine (R01777, EC 2.3.1.46). Catalysed by homoserine O-acetyltransferase/O-succinyltransferase: DVK44_33100.
  O-Succinyl-L-homoserine <=> Succinate + L-Cystathionine. O-Succinyl-L-homoserine + L-Cysteine <=> L-Cystathionine + Succinate (R03260, EC 2.5.1.48). Catalysed by cystathionine gamma-synthase: DVK44_22535.
  Succinate <=> Succinyl-CoA. ATP + Succinate + CoA <=> ADP + Orthophosphate + Succinyl-CoA (R00405, EC 6.2.1.5). Catalysed by succinyl-CoA synthetase alpha subunit: DVK44_21495; succinyl-CoA synthetase beta subunit: DVK44_21490.
  Succinate <=> Fumarate. Quinone + Succinate <=> Hydroquinone + Fumarate (R02164, EC 1.3.5.1). Catalysed by succinate dehydrogenase flavoprotein subunit: DVK44_21795, DVK44_23085, DVK44_31740; succinate dehydrogenase iron-sulfur subunit: DVK44_21790, DVK44_23080, DVK44_31745; succinate dehydrogenase cytochrome b subunit: sdhC (DVK44_21805), DVK44_31735; succinate dehydrogenase membrane anchor subunit: DVK44_21800.
  L-Threonine <=> Glycine. L-Threonine <=> Glycine + Acetaldehyde (R00751, EC 4.1.2.48). Catalysed by threonine aldolase: DVK44_01370.
  L-Threonine <=> 2-Oxobutanoate. L-Threonine <=> 2-Oxobutanoate + Ammonia (R00996, EC 4.3.1.19). Catalysed by threonine dehydratase: DVK44_22555, DVK44_25075.
  dTDP-3-amino-4-oxo-2,3,6-trideoxy-L-allose <=> dTDP-L-ristosamine (R11139). Catalysed by dTDP-3-amino-4-oxo-2,3,6-trideoxy-L-allose reductase: DVK44_01730.
  Penicillin <=> 6-Aminopenicillanate. Penicillin + H2O <=> Carboxylate + 6-Aminopenicillanate (R02170, EC 3.5.1.11). Catalysed by penicillin G amidase: DVK44_20230.
  Fe-coproporphyrin III <=> Coproporphyrin III. Fe-coproporphyrin III + 2 H+ <=> Coproporphyrin III + Fe2+ (R11329, EC 4.99.1.9). Catalysed by protoporphyrin/coproporphyrin ferrochelatase: DVK44_26920.
  Aminofructose 6-phosphate <=> Iminoerythrose 4-phosphate. Aminofructose 6-phosphate + D-Ribose 5-phosphate <=> Iminoerythrose 4-phosphate + Sedoheptulose 7-phosphate (R06590, EC 2.2.1.1). Catalysed by transketolase: DVK44_05625, DVK44_08180, DVK44_08185, DVK44_17270, DVK44_31090, DVK44_31095.
  Cadaverine <=> 5-Aminopentanal. Cadaverine + H2O + Oxygen <=> 5-Aminopentanal + Ammonia + Hydrogen peroxide (R06740, EC 1.4.3.21). Catalysed by primary-amine oxidase: DVK44_00550.
  AMP <=> ADP. ATP + AMP <=> 2 ADP (R00127, EC 2.7.4.3). Catalysed by adenylate kinase: DVK44_11875.
  IMP <=> 1-(5'-Phosphoribosyl)-5-formamido-4-imidazolecarboxamide. IMP + H2O <=> 1-(5'-Phosphoribosyl)-5-formamido-4-imidazolecarboxamide (R01127, EC 3.5.4.10). Catalysed by phosphoribosylaminoimidazolecarboxamide formyltransferase / IMP cyclohydrolase: DVK44_21520.
  IMP <=> Xanthosine 5'-phosphate. IMP + NAD+ + H2O <=> Xanthosine 5'-phosphate + NADH + H+ (R01130, EC 1.1.1.205). Catalysed by IMP dehydrogenase: DVK44_21330, DVK44_21335.
  Xanthosine 5'-phosphate <=> Xanthine. Xanthosine 5'-phosphate + Diphosphate <=> Xanthine + 5-Phospho-alpha-D-ribose 1-diphosphate (R02142, EC 2.4.2.8). Catalysed by hypoxanthine phosphoribosyltransferase: hpt (DVK44_13375).
  Xanthosine 5'-phosphate <=> Xanthosine. Xanthosine 5'-phosphate + H2O <=> Xanthosine + Orthophosphate (R02719, EC 3.1.3.5). Catalysed by 5'-nucleotidase: DVK44_14365, DVK44_21955; 5'-nucleotidase: DVK44_10300.
  Xanthosine <=> Xanthine. Xanthosine + Orthophosphate <=> Xanthine + alpha-D-Ribose 1-phosphate (R02297, EC 2.4.2.1). Catalysed by purine-nucleoside phosphorylase: DVK44_22290.
  L-Asparagine <=> L-Aspartate. L-Asparagine + H2O <=> L-Aspartate + Ammonia (R00485, EC 3.5.1.1). Catalysed by L-asparaginase: DVK44_31435.
  Sulfate <=> Adenylyl sulfate. ATP + Sulfate <=> Diphosphate + Adenylyl sulfate (R00529, EC 2.7.7.4). Catalysed by sulfate adenylyltransferase subunit 1: DVK44_28700; sulfate adenylyltransferase subunit 2: DVK44_28705.
  L-Asparagine <=> L-Aspartate. ATP + L-Aspartate + L-Glutamine + H2O <=> AMP + Diphosphate + L-Asparagine + L-Glutamate (R00578, EC 6.3.5.4). Catalysed by asparagine synthase (glutamine-hydrolysing): asnB (DVK44_02675), asnB (DVK44_09605), asnB (DVK44_09840), DVK44_22705, asnB (DVK44_34125).
  Ethanol <=> Acetaldehyde. Ethanol + NADP+ <=> Acetaldehyde + NADPH + H+ (R00746, EC 1.1.1.2). Catalysed by alcohol dehydrogenase (NADP+): DVK44_16475, DVK44_33480.
  Ethanol <=> Acetaldehyde. Ethanol + NAD+ <=> Acetaldehyde + NADH + H+ (R00754, EC 1.1.1.1). Catalysed by S-(hydroxymethyl)glutathione dehydrogenase / alcohol dehydrogenase: DVK44_31225; alcohol dehydrogenase, propanol-preferring: DVK44_31365.
  5-Phosphoribosylamine <=> 5-Phospho-alpha-D-ribose 1-diphosphate. 5-Phosphoribosylamine + Diphosphate + L-Glutamate <=> L-Glutamine + 5-Phospho-alpha-D-ribose 1-diphosphate + H2O (R01072, EC 2.4.2.14). Catalysed by amidophosphoribosyltransferase: DVK44_14750.
  L-Leucine <=> 4-Methyl-2-oxopentanoate. L-Leucine + 2-Oxoglutarate <=> 4-Methyl-2-oxopentanoate + L-Glutamate (R01090, EC 2.6.1.42). Catalysed by branched-chain amino acid aminotransferase: DVK44_03530, DVK44_25610.
  Butanoyl-CoA <=> Crotonoyl-CoA. Butanoyl-CoA + NAD+ <=> Crotonoyl-CoA + NADH + H+ (R01171, EC 1.3.1.44). Catalysed by enoyl-[acyl-carrier protein] reductase / trans-2-enoyl-CoA reductase (NAD+): fabV (DVK44_10550).
  Butanoyl-CoA <=> Crotonoyl-CoA. Butanoyl-CoA + FAD <=> FADH2 + Crotonoyl-CoA (R01175, EC 1.3.3.6, 1.3.8.7). Catalysed by acyl-CoA oxidase: DVK44_16925; acyl-CoA dehydrogenase: DVK44_04445.
  alpha-D-Glucose <=> beta-D-Glucose (R01602, EC 5.1.3.3). Catalysed by aldose 1-epimerase: DVK44_08020, DVK44_18270, DVK44_35315.
  beta-D-Glucose <=> beta-D-Glucose 6-phosphate. ATP + beta-D-Glucose <=> ADP + beta-D-Glucose 6-phosphate (R01600, EC 2.7.1.2). Catalysed by glucokinase: DVK44_01320, DVK44_06565, DVK44_19195, DVK44_29230.
  beta-D-Glucose <=> beta-D-Glucose 6-phosphate. Polyphosphate + beta-D-Glucose <=> Polyphosphate + beta-D-Glucose 6-phosphate (R02187, EC 2.7.1.63). Catalysed by polyphosphate glucokinase: DVK44_23010.
  Apo-[acyl-carrier protein] <=> Acyl-carrier protein. CoA + Apo-[acyl-carrier protein] <=> Adenosine 3',5'-bisphosphate + Acyl-carrier protein (R01625, EC 2.7.8.7). Catalysed by holo-[acyl-carrier protein] synthase: DVK44_11685.
  alpha-D-Glucose <=> alpha-D-Glucose 6-phosphate. ATP + alpha-D-Glucose <=> ADP + alpha-D-Glucose 6-phosphate (R01786, EC 2.7.1.2). Catalysed by glucokinase: DVK44_01320, DVK44_06565, DVK44_19195, DVK44_29230.
  (S)-3-Hydroxybutanoyl-CoA <=> Acetoacetyl-CoA. (S)-3-Hydroxybutanoyl-CoA + NAD+ <=> Acetoacetyl-CoA + NADH + H+ (R01975, EC 1.1.1.35). Catalysed by 3-hydroxyacyl-CoA dehydrogenase / enoyl-CoA hydratase / 3-hydroxybutyryl-CoA epimerase: DVK44_30715.
  alpha-D-Glucose <=> alpha-D-Glucose 6-phosphate. Polyphosphate + alpha-D-Glucose <=> Polyphosphate + alpha-D-Glucose 6-phosphate (R02189, EC 2.7.1.63). Catalysed by polyphosphate glucokinase: DVK44_23010.
  N-Acetylornithine <=> N-Acetyl-L-glutamate 5-semialdehyde. N-Acetylornithine + 2-Oxoglutarate <=> N-Acetyl-L-glutamate 5-semialdehyde + L-Glutamate (R02283, EC 2.6.1.11). Catalysed by acetylornithine/N-succinyldiaminopimelate aminotransferase: DVK44_03715.
  Prunasin <=> Mandelonitrile. Prunasin + H2O <=> Mandelonitrile + D-Glucose (R02558, EC 3.2.1.21). Catalysed by beta-glucosidase: DVK44_08025, DVK44_32600, DVK44_33225, DVK44_35250, DVK44_36120; beta-glucosidase: DVK44_10115, DVK44_35030.
  Long-chain alcohol <=> Wax ester. Long-chain acyl-CoA + Long-chain alcohol <=> CoA + Wax ester (R13459, EC 2.3.1.75). Catalysed by wax synthase / diacylglycerol O-acyltransferase: DVK44_33335.
  (R,R)-Butane-2,3-diol <=> (R)-Acetoin. (R,R)-Butane-2,3-diol + NAD+ <=> (R)-Acetoin + NADH + H+ (R02946, EC 1.1.1.4). Catalysed by (R,R)-butanediol dehydrogenase / meso-butanediol dehydrogenase / diacetyl reductase: DVK44_31295, DVK44_31605, DVK44_32585.
  Prunasin <=> Amygdalin. Prunasin + D-Glucose <=> Amygdalin + H2O (R02985, EC 3.2.1.21). Catalysed by beta-glucosidase: DVK44_08025, DVK44_32600, DVK44_33225, DVK44_35250, DVK44_36120; beta-glucosidase: DVK44_10115, DVK44_35030.
  (S)-3-Hydroxybutanoyl-CoA <=> Crotonoyl-CoA. (S)-3-Hydroxybutanoyl-CoA <=> Crotonoyl-CoA + H2O (R03026, EC 4.2.1.17). Catalysed by enoyl-CoA hydratase: DVK44_25150; 3-hydroxyacyl-CoA dehydrogenase / enoyl-CoA hydratase / 3-hydroxybutyryl-CoA epimerase: DVK44_30715.
  (S)-2-Methylbutanoyl-CoA <=> 2-Methylbut-2-enoyl-CoA. (S)-2-Methylbutanoyl-CoA + Acceptor <=> 2-Methylbut-2-enoyl-CoA + Reduced acceptor (R03172, EC 1.3.8.5, 1.3.8.7). Catalysed by acyl-CoA dehydrogenase: DVK44_04445; short-chain 2-methylacyl-CoA dehydrogenase: DVK44_10020, DVK44_31300.
  Links (S)-2-Methylbutanoyl-CoA and CoA. (S)-2-Methylbutanoyl-CoA + Enzyme N6-(dihydrolipoyl)lysine <=> CoA + [Dihydrolipoyllysine-residue (2-methylpropanoyl)transferase] S-(2-methylbutanoyl)dihydrolipoyllysine (R03174, EC 2.3.1.168). Catalysed by 2-oxoisovalerate dehydrogenase E2 component (dihydrolipoyl transacylase): DVK44_16020, DVK44_16105.
  5-Phosphoribosylamine <=> 5'-Phosphoribosylglycinamide. ATP + 5-Phosphoribosylamine + Glycine <=> ADP + Orthophosphate + 5'-Phosphoribosylglycinamide (R04144, EC 6.3.4.13). Catalysed by phosphoribosylamine---glycine ligase: DVK44_17125.
  5'-Phosphoribosylglycinamide <=> 5'-Phosphoribosyl-N-formylglycinamide. 10-Formyltetrahydrofolate + 5'-Phosphoribosylglycinamide <=> Tetrahydrofolate + 5'-Phosphoribosyl-N-formylglycinamide (R04325, EC 2.1.2.2). Catalysed by phosphoribosylglycinamide formyltransferase 1: DVK44_21515.
  5'-Phosphoribosyl-N-formylglycinamide <=> 2-(Formamido)-N1-(5'-phosphoribosyl)acetamidine. ATP + 5'-Phosphoribosyl-N-formylglycinamide + L-Glutamine + H2O <=> ADP + Orthophosphate + 2-(Formamido)-N1-(5'-phosphoribosyl)acetamidine + L-Glutamate (R04463, EC 6.3.5.3). Catalysed by phosphoribosylformylglycinamidine synthase subunit PurS: DVK44_17185; phosphoribosylformylglycinamidine synthase subunit PurQ / glutaminase: DVK44_17190; phosphoribosylformylglycinamidine synthase subunit PurL: DVK44_17195.
  2-(Formamido)-N1-(5'-phosphoribosyl)acetamidine <=> Aminoimidazole ribotide. ATP + 2-(Formamido)-N1-(5'-phosphoribosyl)acetamidine <=> ADP + Orthophosphate + Aminoimidazole ribotide (R04208, EC 6.3.3.1). Catalysed by phosphoribosylformylglycinamidine cyclo-ligase: DVK44_14745.
  Aminoimidazole ribotide <=> 5-Carboxyamino-1-(5-phospho-D-ribosyl)imidazole. ATP + Aminoimidazole ribotide + HCO3- <=> ADP + Orthophosphate + 5-Carboxyamino-1-(5-phospho-D-ribosyl)imidazole (R07404, EC 6.3.4.18). Catalysed by 5-(carboxyamino)imidazole ribonucleotide synthase: DVK44_11315.
  5-Carboxyamino-1-(5-phospho-D-ribosyl)imidazole <=> 1-(5-Phospho-D-ribosyl)-5-amino-4-imidazolecarboxylate (R07405, EC 5.4.99.18). Catalysed by 5-(carboxyamino)imidazole ribonucleotide mutase: purE (DVK44_11310).
  1-(5-Phospho-D-ribosyl)-5-amino-4-imidazolecarboxylate <=> 1-(5'-Phosphoribosyl)-5-amino-4-(N-succinocarboxamide)-imidazole. ATP + 1-(5-Phospho-D-ribosyl)-5-amino-4-imidazolecarboxylate + L-Aspartate <=> ADP + Orthophosphate + 1-(5'-Phosphoribosyl)-5-amino-4-(N-succinocarboxamide)-imidazole (R04591, EC 6.3.2.6). Catalysed by phosphoribosylaminoimidazole-succinocarboxamide synthase: DVK44_17140, DVK44_27695.
  1-(5'-Phosphoribosyl)-5-amino-4-(N-succinocarboxamide)-imidazole <=> 1-(5'-Phosphoribosyl)-5-amino-4-imidazolecarboxamide. 1-(5'-Phosphoribosyl)-5-amino-4-(N-succinocarboxamide)-imidazole <=> Fumarate + 1-(5'-Phosphoribosyl)-5-amino-4-imidazolecarboxamide (R04559, EC 4.3.2.2). Catalysed by adenylosuccinate lyase: DVK44_02155.
  1-(5'-Phosphoribosyl)-5-amino-4-imidazolecarboxamide <=> 1-(5'-Phosphoribosyl)-5-formamido-4-imidazolecarboxamide. 10-Formyltetrahydrofolate + 1-(5'-Phosphoribosyl)-5-amino-4-imidazolecarboxamide <=> Tetrahydrofolate + 1-(5'-Phosphoribosyl)-5-formamido-4-imidazolecarboxamide (R04560, EC 2.1.2.3). Catalysed by phosphoribosylaminoimidazolecarboxamide formyltransferase / IMP cyclohydrolase: DVK44_21520.
  (2S,3S)-3-Hydroxy-2-methylbutanoyl-CoA <=> 2-Methylacetoacetyl-CoA. (2S,3S)-3-Hydroxy-2-methylbutanoyl-CoA + NAD+ <=> 2-Methylacetoacetyl-CoA + NADH + H+ (R04203, EC 1.1.1.35). Catalysed by 3-hydroxyacyl-CoA dehydrogenase / enoyl-CoA hydratase / 3-hydroxybutyryl-CoA epimerase: DVK44_30715.
  (2S,3S)-3-Hydroxy-2-methylbutanoyl-CoA <=> 2-Methylbut-2-enoyl-CoA. (2S,3S)-3-Hydroxy-2-methylbutanoyl-CoA <=> 2-Methylbut-2-enoyl-CoA + H2O (R04204, EC 4.2.1.17). Catalysed by enoyl-CoA hydratase: DVK44_25150; 3-hydroxyacyl-CoA dehydrogenase / enoyl-CoA hydratase / 3-hydroxybutyryl-CoA epimerase: DVK44_30715.
  2-Octaprenyl-6-methoxy-1,4-benzoquinone <=> 2-Octaprenyl-3-methyl-6-methoxy-1,4-benzoquinone. 2-Octaprenyl-6-methoxy-1,4-benzoquinone + S-Adenosyl-L-methionine <=> 2-Octaprenyl-3-methyl-6-methoxy-1,4-benzoquinone + S-Adenosyl-L-homocysteine (R04990). Catalysed by demethylmenaquinone methyltransferase / 2-methoxy-6-polyprenyl-1,4-benzoquinol methylase: DVK44_12520.
  Diplopterol <=> Squalene. Squalene + H2O <=> Diplopterol (R07323, EC 4.2.1.129). Catalysed by squalene-hopene/tetraprenyl-beta-curcumene cyclase: DVK44_19855, shc (DVK44_30855).
  Butanoyl-CoA <=> Crotonoyl-CoA. Butanoyl-CoA + NADP+ <=> Crotonoyl-CoA + NADPH + H+ (R09738, EC 1.3.1.86). Catalysed by crotonyl-CoA reductase: ccrA (DVK44_29750).
  meso-2,3-Butanediol <=> (S)-Acetoin. meso-2,3-Butanediol + NAD+ <=> (S)-Acetoin + NADH + H+ (R10504, EC 1.1.1.-). Catalysed by (R,R)-butanediol dehydrogenase / meso-butanediol dehydrogenase / diacetyl reductase: DVK44_31295, DVK44_31605, DVK44_32585.
  Very-long-chain acyl-CoA <=> Very-long-chain alpha-carboxyacyl-CoA. ATP + Very-long-chain acyl-CoA + HCO3- <=> ADP + Orthophosphate + Very-long-chain alpha-carboxyacyl-CoA (R13256, EC 6.4.1.-). Catalysed by acetyl-CoA/propionyl-CoA/long-chain acyl-CoA carboxylase, biotin carboxylase, biotin carboxyl carrier protein: DVK44_22315; propionyl-CoA/long-chain acyl-CoA carboxylase carboxyl transferase subunit: DVK44_22350; acyl-CoA carboxylase epsilon subunit: DVK44_22345.
  Bilirubin <=> Biliverdin. Bilirubin + Oxidised coenzyme F420-(gamma-Glu)n <=> Biliverdin + Reduced coenzyme F420-(gamma-Glu)n (R12481, EC 1.3.98.-). Catalysed by F420H(2)-dependent biliverdin reductase: DVK44_15760, DVK44_16840, DVK44_18155, DVK44_19025.
  Links Very-long-chain acyl-[acyl-carrier protein] and Very-long-chain trans-2-enoyl-[acyl-carrier protein]. Very-long-chain acyl-[acyl-carrier protein] + NAD+ <=> Very-long-chain trans-2-enoyl-[acyl-carrier protein] + NADH + H+ (R13265, EC 1.3.1.118). Catalysed by meromycolic acid enoyl-[acyl-carrier protein] reductase: DVK44_05100.
  UDP-glucose <=> D-Glucose 1-phosphate. UTP + D-Glucose 1-phosphate <=> Diphosphate + UDP-glucose (R00289, EC 2.7.7.9). Catalysed by UTP--glucose-1-phosphate uridylyltransferase: galU (DVK44_20240).
  D-Fructose <=> D-Fructose 6-phosphate. ATP + D-Fructose <=> ADP + D-Fructose 6-phosphate (R00760, EC 2.7.1.4). Catalysed by fructokinase: DVK44_25275, DVK44_31535.
  Sucrose <=> D-Fructose. Sucrose + H2O <=> D-Fructose + D-Glucose (R00801, EC 3.2.1.20, 3.2.1.26). Catalysed by alpha-glucosidase: DVK44_02930, DVK44_07045, DVK44_28815, DVK44_31345; beta-fructofuranosidase: DVK44_25265.
  UDP-glucose <=> alpha,alpha'-Trehalose 6-phosphate. UDP-glucose + alpha-D-Glucose 6-phosphate <=> UDP + alpha,alpha'-Trehalose 6-phosphate (R02737, EC 2.4.1.15). Catalysed by trehalose 6-phosphate synthase: DVK44_19215.
  alpha,alpha'-Trehalose 6-phosphate <=> alpha,alpha-Trehalose. alpha,alpha'-Trehalose 6-phosphate + H2O <=> alpha,alpha-Trehalose + Orthophosphate (R02778, EC 3.1.3.12). Catalysed by trehalose 6-phosphate phosphatase: otsB (DVK44_19210).
  UDP-glucose <=> UDP-3-ketoglucose. UDP-glucose + NAD+ <=> UDP-3-ketoglucose + NADH + H+ (R06594, EC 1.1.1.-). Catalysed by oxidoreductase: DVK44_17995.
  (S)-3-Methyl-2-oxopentanoic acid + Enzyme N6-(lipoyl)lysine <=> [Dihydrolipoyllysine-residue (2-methylpropanoyl)transferase] S-(2-methylbutanoyl)dihydrolipoyllysine + CO2 (R04225, EC 1.2.4.4). Catalysed by 2-oxoisovalerate dehydrogenase E1 component subunit alpha: pdhA (DVK44_16010), pdhA (DVK44_16095); 2-oxoisovalerate dehydrogenase E1 component subunit beta: DVK44_16015, DVK44_16100; 2-oxoisovalerate dehydrogenase E1 component: DVK44_31305.
  Prephytoene diphosphate <=> all-trans-Phytoene + Diphosphate (R07270, EC 2.5.1.32). Catalysed by 15-cis-phytoene synthase: hpnD, DVK44_35380.
  Enzyme N6-(dihydrolipoyl)lysine + NAD+ <=> Enzyme N6-(lipoyl)lysine + NADH + H+ (R07618, EC 1.8.1.4). Catalysed by dihydrolipoyl dehydrogenase: lpdA.
  Long-chain acyl-[acyl-carrier protein] + NAD+ <=> Long-chain trans-2-enoyl-[acyl-carrier protein] + NADH + H+ (R13261, EC 1.3.1.118). Catalysed by meromycolic acid enoyl-[acyl-carrier protein] reductase: DVK44_05100.
  Sinigrin-6-phosphate + H2O <=> Allyl isothiocyanate + Sulfate + D-Glucose 6-phosphate (R13792, EC 3.2.1.86). Catalysed by 6-phospho-beta-glucosidase: DVK44_01805.

## Other genes on the map
  DVK44_08520: pyruvate, phosphate dikinase [K01006; EC 2.7.9.1]
  DVK44_17360: pyruvate, phosphate dikinase [K01006; EC 2.7.9.1]
  DVK44_33405: L-lysine 6-monooxygenase [K10531; EC 1.14.13.195, 1.14.13.196]
  DVK44_09675: flavin reductase [K21297; EC 1.5.1.36]

Name of this pathway: Biosynthesis of secondary metabolites - Streptomyces paludis
KEGG pathway spad01110

## Modules complete in this genome
  Valine/isoleucine biosynthesis, pyruvate => valine / 2-oxobutanoate => isoleucine (M00019)
  Riboflavin biosynthesis, plants and bacteria, GTP => riboflavin/FMN/FAD (M00125)
  C10-C20 isoprenoid biosynthesis, bacteria (M00364)
  C10-C20 isoprenoid biosynthesis, archaea (M00365)
  Histidine biosynthesis, PRPP => histidine (M00026)
  Threonine biosynthesis, aspartate => homoserine => threonine (M00018)
  Heme biosynthesis, plants and bacteria, glutamate => heme (M00121)
  C5 isoprenoid biosynthesis, mevalonate pathway (M00095)
  Leucine biosynthesis, 2-oxoisovalerate => 2-oxoisocaproate (M00432)
  Siroheme biosynthesis, glutamyl-tRNA => siroheme (M00846)
  dTDP-L-Rha biosynthesis, Glc-1P => dTDP-L-Rha (M00793)
  Staurosporine biosynthesis, tryptophan => staurosporine (M00805)
  Ornithine-ammonia cycle (M00978)
